2-Acyl-sn-glycero-3-phosphoethanolamine (N-C12:0) metabolism (SMP0683771)

Organism: Helicobacter canadensis
Category: Metabolite Pathway / Metabolic
Propagated by homology from SMP0653513

Description:
The metabolism of 1-Acyl-sn-glycero-3-phosphoethanolamine compounds represents a tightly coordinated sequence of biosynthetic and degradative processes that connect lipid metabolism with central carbon pathways such as glycolysis. The pathway typically begins with the formation of glycerol 3-phosphate, generated through the NADPH-dependent reduction of dihydroxyacetone phosphate (DHAP) by glycerol-3-phosphate dehydrogenase, linking the lipid pathway to glycolytic intermediates. This glycerol 3-phosphate then serves as a foundational scaffold for phospholipid biosynthesis. In the first acylation step, glycerol-3-phosphate acyltransferase transfers an acyl group from a corresponding acyl-CoA (such as lauroyl-, myristoyl-, or palmitoyl-CoA) to the sn-1 position, producing a lysophosphatidic acid (LysoPA) species. A second acyl chain, typically unsaturated, is added at the sn-2 position by 1-acylglycerol-3-phosphate O-acyltransferase, forming a fully acylated phosphatidic acid (PA). This PA is then activated by CDP-diglyceride synthetase using cytidine triphosphate (CTP) to yield CDP-diacylglycerol (CDP-DG), a key intermediate in the biosynthesis of phospholipids. Through the action of phosphatidylserine synthase, L-serine is incorporated to form phosphatidylserine (PS), which is subsequently decarboxylated by phosphatidylserine decarboxylase to produce phosphatidylethanolamine (PE). This PE can then undergo N-acylation of its ethanolamine headgroup, catalyzed by phospholipase A1, which transfers an additional acyl group (often saturated) from an acyl-CoA to form 1-Acyl-sn-glycero-3-phosphoethanolamine (N-acyl-PE). At this point, the N-acyl-PE molecule may function as a membrane-associated signaling or structural lipid. However, it can also be routed back into central metabolism. Glycerophosphoryl diester phosphodiesterase hydrolyzes the compound to yield 1-acyl-sn-glycerol 3-phosphate, ethanolamine, and a proton. The liberated ethanolamine is further catabolized by ethanolamine ammonia-lyase, which converts it into acetaldehyde and ammonia. Acetaldehyde is then oxidized by acetaldehyde dehydrogenase in the presence of NAD⁺ and Coenzyme A to form acetyl-CoA, a core metabolic intermediate that feeds directly into the TCA cycle or glycolysis via the acetyl-CoA.